One subsystem of Klebsiella_oxytoca_Metacyc (JunGeng/Microbiota-D3), a genome-scale metabolic model of Klebsiella oxytoca: 3 reactions and 3 genes.

reaction | equation | compartment | EC | gene rule | PMID
GTP cyclohydrolase;GTP cyclohydrolase I | GTP + H2O => 7,8-dihydroneopterin 3'-triphosphate + formate + H+ | system | 3.5.4.16 | folE [WP_004103895.1] | -
6-carboxy-5,6,7,8-tetrahydropterin synthase | 7,8-dihydroneopterin 3'-triphosphate + H2O => acetaldehyde + 6-carboxy-5,6,7,8-tetrahydropterin + triphosphate + 2 H+ | system | 4.1.2.50 | WP_004853637.1 | -
7-cyano-7-deazaguanine synthase | ammonium + ATP + 7-carboxy-7-deazaguanine => preQ0 + ADP + H+ + phosphate + H2O | system | 6.3.4.20 | WP_014228183.1 | -

Genes: folE, WP_004853637.1, WP_014228183.1

Subsystem: preQ0 biosynthesis